Synthesis and degradation of ketone bodies in Streptococcus pyogenes M1 GAS
Subsystem of Path2Models BMID000000140945, a genome-scale metabolic model of Streptococcus pyogenes M1 GAS. It holds 3 reactions and 5 genes.
The model assigns no subsystems; reactions are grouped by the KEGG pathway of their KEGG reaction, so a group may be only a fragment of its pathway. Arrows are two-way because the pipeline did not curate directions.

- H(+) + CoA + (3S)-3-hydroxy-3-methylglutaryl-CoA(5-) <-> acetoacetyl-CoA(4-) + H2O + acetyl-CoA(4-) in the intracellular. acetyl-CoA:acetoacetyl-CoA C-acetyltransferase (thioester-hydrolysing, carboxymethyl-forming) (EC 2.3.3.10, 4.1.3.5), encoded by SPy_0881.
- CoA + acetoacetyl-CoA(4-) <-> 2 acetyl-CoA(4-) in the intracellular. Acetyl-CoA:acetyl-CoA C-acetyltransferase (EC 2.3.1.16, 2.3.1.9), encoded by SPy_0140 or SPy_1637.
- (R)-3-hydroxybutanoate + NAD(+) <-> H(+) + NADH(2-) + acetoacetate in the intracellular. (R)-3-Hydroxybutanoate:NAD+ oxidoreductase (EC 1.1.1.30), encoded by SPy_1640 or MetaCyc_GJ81_1359_MONOMER.